lane122s000606_bin.1.o (franciscozorrilla/soil_auxo): genome-scale metabolic model of an organism or community that the file does not name
File lane122s000606_bin.1.o.xml in the GitHub repository franciscozorrilla/soil_auxo.
Description: This model was built with CarveMe version 1.5.1

The model has 1206 reactions, 911 metabolites and 421 genes. Metabolites by compartment: cytosol 614, periplasm 167, extracellular space 130.
The model file names no subsystems; reactions are grouped by the subsystem or pathway that their identifiers have in BiGG, VMH, KEGG or MetaCyc, so a group may be only a fragment of its pathway.

Subsystems (reactions, genes):
- Exchange and demand reactions: 123, 0
- Glycerophospholipid metabolism: 104, 11
- Transport, Inner Membrane: 102, 27
- Cofactor and Prosthetic Group Biosynthesis: 89, 56
- Transport, Outer Membrane Porin: 58, 5
- Transport: 54, 28
- Alternate Carbon Metabolism: 49, 30
- Nucleotide Salvage Pathway: 49, 26
- Membrane Lipid Metabolism: 48, 12
- Cell Envelope Biosynthesis: 43, 30
- Transport, Outer Membrane: 30, 8
- Murein Recycling: 25, 15
- Oxidative Phosphorylation: 22, 19
- Inorganic Ion Transport and Metabolism: 22, 14
- Transport, extracellular: 20, 4
- Arginine and proline metabolism: 19, 13
- Purine and Pyrimidine Biosynthesis: 19, 15
- Valine, leucine, and isoleucine metabolism: 17, 10
- Tyrosine, Tryptophan, and Phenylalanine Metabolism: 17, 16
- Glycolysis / Gluconeogenesis: 16, 18
- Cysteine Metabolism: 13, 10
- Threonine and Lysine Metabolism: 12, 11
- Histidine metabolism: 11, 5
- Amino acids and related molecules: 11, 5
- Amino Acid Metabolism: 10, 2
- Folate Metabolism: 10, 10
- Lipids: 9, 8
- Methionine Metabolism: 9, 6
- Nitrogen metabolism: 8, 6
- Pentose phosphate pathway: 8, 5
- Citric Acid Cycle: 7, 8
- Vitamins and Cofactor Biosynthesis: 7, 4
- Fatty Acid Metabolism: 7, 1
- Valine, leucine and isoleucine degradation: 7, 3
- Murein Biosynthesis: 7, 3
- Glycine and Serine Metabolism: 5, 5
- Methylglyoxal Metabolism: 5, 3
- Fatty Acid Degradation: 5, 3
- Nucleotide Metabolism: 5, 3
- Reactions with no subsystem: 5, 2
- Alanine and Aspartate Metabolism: 5, 5
- Aromatic Compound degradation: 5, 1
- Central Metabolism: 5, 6
- Anaplerotic Reactions: 5, 3
- Pyruvate metabolism: 4, 4
- Nucleotides: 4, 1
- Energy Metabolism: 4, 4
- Fatty acid activation: 4, 1
- Fatty acid synthesis: 4, 7
- PHAs Metabolism: 3, 0
- Glycine, serine and threonine metabolism: 3, 1
- Cell Envelope Biosynthesis, Cellulose Metabolism: 3, 0
- Glutamate metabolism: 3, 4
- Sulfur metabolism: 2, 1
- Carbohydrates and related molecules: 2, 1
- ATP-driven transport: 2, 4
- Membrane bioenergetics: 2, 1
- Riboflavin metabolism: 2, 1
- Glycolysis: 2, 1
- Glyoxylate Metabolism: 2, 2
- Cofactor and Prosthetic Group Metabolism: 2, 3
- Biomass and maintenance functions: 2, 1
- Nucleotides and nucleic acids: 2, 2
- Alanine, aspartate and glutamate metabolism: 2, 0
- Pantothenate and CoA biosynthesis: 1, 0
- Complex Alcohol Metabolism: 1, 1
- Aromatic Compounds Degradation, B Ketoadipate pathway: 1, 0
- Benzoate degradation: 1, 1
- Urea cycle and metabolism of amino groups: 1, 0
- Aminosugars metabolism: 1, 0
- Energy Production and Conversion: 1, 0
- Alternate Carbon, Butanediol Metabolism: 1, 1
- Vitamins & Cofactor Biosynthesis: 1, 1
- Coenzymes and prosthetic groups: 1, 1
- IMP Biosynthesis: 1, 0
- Glycerolipid metabolism: 1, 1
- Purine metabolism: 1, 0
- beta-Alanine metabolism: 1, 0
- Phenylalanine, tyrosine and tryptophan biosynthesis: 1, 0
- Starch and sucrose metabolism: 1, 0
- Secondary transporters: 1, 0
- Alternate Carbon and Nitrogen source, D Amino acids Metabolism: 1, 0
- Folate biosynthesis: 1, 2
- Alternate Carbon, Ascorbate and Aldarate Metabolism: 1, 0
- Pyrimidine metabolism: 1, 0
- Methane metabolism: 1, 1
- Iron uptake and metabolism: 1, 0
- One carbon pool by folate: 1, 1
- Lysine degradation: 1, 0
- Vitamin B12 and protoheme metabolism: 1, 0
- Lysine metabolism: 1, 1
- Butanoate metabolism: 1, 1
- Fatty acid elongation: 1, 5
- Fructose and mannose metabolism: 1, 1
- Inositol phosphate metabolism: 1, 1
- Propanoate metabolism: 1, 0
- NAD Metabolism: 1, 1
- Redox Metabolism: 1, 0
- Vitamin B6 metabolism: 1, 0
- TCA cycle: 1, 1
- Aromatic Compounds Degradation, Phenylacetyl CoA Catabolom: 1, 1
- ROS Detoxification: 1, 1
- Phosphate and sulfur: 1, 0
- Nucleotide interconversion: 1, 0
- Thiamine metabolism: 1, 0
- Transport, solvent extrusion: 1, 0
- PEP-dependent transporter: 1, 0
- Aminosugar metabolism: 1, 1
- UREA CYCLE: 1, 6

Biomass reaction Biomass reaction: 0.000223 10-Formyltetrahydrofolate + 0.513689 L-Alanine + 0.000223 S-Adenosyl-L-methionine + 0.295792 L-Arginine + 0.241055 L-Asparagine + 0.241055 L-Aspartate + 54.1248 ATP + 0.005205 Calcium + 0.005205 Chloride + 0.000576 Coenzyme A + 0.0001 Co2+ + 0.133508 CTP + 0.000709 Copper + 0.09158 L-Cysteine + 0.026166 DATP + 0.027017 DCTP + 0.027017 DGTP + 0.026166 DTTP + 0.000223 Flavin adenine dinucleotide oxidized + 0.006715 Fe2+ + 0.007808 Iron (Fe3+) + 0.26316 L-Glutamine + 0.26316 L-Glutamate + 0.612638 Glycine + 0.215096 GTP + 48.6015 H2O + 0.094738 L-Histidine + 0.290529 L-Isoleucine + 0.195193 Potassium + 0.450531 L-Leucine + 0.343161 L-Lysine + 0.153686 L-Methionine + 0.008675 Magnesium + 0.000223 5,10-Methylenetetrahydrofolate + 0.000691 Manganese + 0.0001 Menaquinol 8 + 0.001831 Nicotinamide adenine dinucleotide + 0.000447 Nicotinamide adenine dinucleotide phosphate + 0.185265 L-Phenylalanine + 0.221055 L-Proline + 0.000223 Pyridoxal 5'-phosphate + 0.000223 Riboflavin C17H20N4O6 + 0.215792 L-Serine + 0.004338 Sulfate + 0.000223 5,6,7,8-Tetrahydrofolate + 0.000223 Thiamine diphosphate + 0.253687 L-Threonine + 0.056843 L-Tryptophan + 0.137896 L-Tyrosine + 0.1 Undecaprenyl-diphospho-N-acetylmuramoyl-(N-acetylglucosamine)-L-ala-D-glu-meso-2,6-diaminopimeloyl-D-ala-D-ala + 0.144104 UTP + 0.423162 L-Valine + 0.000341 Zinc => 53.95 ADP + 53.95 H+ + 53.9457 Phosphate + 0.773903 Diphosphate